superpathway of chorismate metabolism in Lactiplantibacillus plantarum
Subsystem of Lactobacillus plantarum strain K36 (Tjmoutinho/Lactobacillus), a genome-scale metabolic model of Lactiplantibacillus plantarum. It holds 3 reactions and 2 genes.
The model file names no subsystems; reactions are grouped by the subsystem or pathway that their identifiers have in BiGG, VMH, KEGG or MetaCyc, so a group may be only a fragment of its pathway.

reaction | equation | compartment | EC | gene rule | PMID
GTP 7,8-8,9-dihydrolase | H2O + GTP → Formate + H+ + 7,8-Dihydroneopterin 3'-triphosphate | cytosol | 3.5.4.16 | 1590_._350_._peg_._2040 or 1590_._350_._peg_._616 | -
1,4-dihydroxy-2-naphthoate octaprenyltransferase | 1-4-Dihydroxy-2-naphthoate + Farnesylfarnesylgeraniol → CO2 + PPi + 2-Demethylmenaquinol 8 | cytosol | 2.5.1.74 | - | -
S-adenosylmethione:2-demthylmenaquinole methyltransferase (menaquinone 8) | S-Adenosyl-L-methionine + 2-Demethylmenaquinol 8 → S-Adenosyl-homocysteine + H+ + Menaquinol 8 | cytosol | 2.1.1.163 | - | -

Genes: 1590_._350_._peg_._2040, 1590_._350_._peg_._616